One subsystem of AGORA 1.03 Bacillus altitudinis 41KF2b, a genome-scale metabolic model of Bacillus altitudinis 41KF2b: 5 reactions and 7 genes.

1. adenosylmethionine-8-amino-7-oxononanoate transaminase, EC 2.6.1.62
   8-Amino-7-oxononanoate + S-Adenosyl-L-methionine <=> S-Adenosyl-4-methylthio-2-oxobutanoate + 7,8-Diaminononanoate  (cytosol)
   Genes: g.239788.CDS.3771 or g.239788.CDS.2730

2. biotin-[acetyl-CoA-carboxylase] ligase, irreversible
   Biotinyl-5-AMP + Diphosphate => ATP + Biotin + H+  (cytosol)
   Genes: g.239788.CDS.2552

3. biotin-carboxyl-carrier-protein:carbon-dioxide ligase (ADP-forming)
   Holocarboxylase (biotin covalent bound to Lys residue of apoC) + ATP + Bicarbonate => ADP + Carboxybiotin-carboxyl-carrier protein + H+ + phosphate  (cytosol)
   Genes: g.239788.CDS.2561 and g.239788.CDS.2440 and g.239788.CDS.2552 and g.239788.CDS.2552

4. Biotinidase (Biotin), EC 3.5.1.12
   Biocytin + H2O => Biotin + L-lysinium(1+)  (cytosol)
   Genes: g.239788.CDS.3329

5. Biotin synthase, EC 2.8.1.6
   S-Adenosyl-L-methionine + Dethiobiotin + Sulfur => Biotin + 5-Deoxyadenosine + H+ + L-methionine  (cytosol)
   Genes: g.239788.CDS.653

Subsystem: Biotin metabolism